1896971.0 (lanl/friendlyNets): Transport
Organism: Azospirillum sp. 47_25
88 reactions and 18 genes.
The model file names no subsystems; reactions are grouped by the subsystem or pathway that their identifiers have in BiGG, VMH, KEGG or MetaCyc, so a group may be only a fragment of its pathway.

reaction | equation | compartment | EC | gene rule | PMID
oligopeptide-transporting ATPase | L-alanylglycine [extracellular space] + H2O [cytosol] + ATP [cytosol] => L-alanylglycine [cytosol] + ADP [cytosol] + Phosphate [cytosol] + H+ [cytosol] | several | 3.6.3.23, 3.A.1.5.- | OLA81316.1 | -
Dipeptide transport via ABC system (ala-thr) | ala-L-Thr-L [extracellular space] + H2O [cytosol] + ATP [cytosol] => ala-L-Thr-L [cytosol] + ADP [cytosol] + Phosphate [cytosol] + H+ [cytosol] | several | 3.A.1.5.- | OLA81316.1 | -
phosphate ABC transporter permease protein | PPi [cytosol] + H+ [cytosol] => PPi [extracellular space] + H+ [extracellular space] | several | - | OLA78976.1 | -
Dipeptide transport via ABC system (ala-glu) | ala-L-glu-L [extracellular space] + H2O [cytosol] + ATP [cytosol] => ala-L-glu-L [cytosol] + ADP [cytosol] + Phosphate [cytosol] + H+ [cytosol] | several | 3.A.1.5.- | OLA81316.1 | -
salicin transport via PEP:Pyr PTS | Phosphoenolpyruvate [cytosol] + Salicin [extracellular space] <=> Salicin-6P [cytosol] + Pyruvate [cytosol] | several | - | OLA79156.1 | -
D-glucosamine transport via PEP:Pyr PTS | GLUM [extracellular space] + Phosphoenolpyruvate [cytosol] <=> D-Glucosamine phosphate [cytosol] + Pyruvate [cytosol] | several | - | OLA79156.1 | -
D-fructose transport via PEP:Pyr PTS | D-Fructose [extracellular space] + Phosphoenolpyruvate [cytosol] <=> D-fructose-1-phosphate [cytosol] + Pyruvate [cytosol] | several | - | OLA79156.1 | -
mannitol transport via PEP:Pyr PTS | D-Mannitol [extracellular space] + Phosphoenolpyruvate [cytosol] <=> D-mannitol-1-phosphate [cytosol] + Pyruvate [cytosol] | several | - | OLA79156.1 | -
maltose transport via PEP:Pyr PTS | Maltose [extracellular space] + Phosphoenolpyruvate [cytosol] <=> maltose-6-phosphate [cytosol] + Pyruvate [cytosol] | several | - | OLA79156.1 | -
sucrose transport via PEP:Pyr PTS | Sucrose [extracellular space] + Phosphoenolpyruvate [cytosol] <=> 6-Phosphosucrose [cytosol] + Pyruvate [cytosol] | several | - | OLA79156.1 | -
Galactitol transport via PEP:Pyr PTS | Dulcose [extracellular space] + Phosphoenolpyruvate [cytosol] <=> Galactitol 1-phosphate [cytosol] + Pyruvate [cytosol] | several | - | OLA79156.1 | -
N-Acetyl-D-glucosamine transport via PEP:Pyr PTS | N-Acetyl-D-glucosamine [extracellular space] + Phosphoenolpyruvate [cytosol] <=> Pyruvate [cytosol] + N-Acetyl-D-glucosamine 6-phosphate [cytosol] | several | - | OLA79156.1 | -
arbutin transport via PEP:Pyr PTS | Ursin [extracellular space] + Phosphoenolpyruvate [cytosol] <=> Arbutin-6P [cytosol] + Pyruvate [cytosol] | several | - | OLA79156.1 | -
D-sorbitol transport via PEP:Pyr PTS (periplasm) | Sorbitol [extracellular space] + Phosphoenolpyruvate [cytosol] <=> Sorbitol 6-phosphate [cytosol] + Pyruvate [cytosol] | several | - | OLA79156.1 | -
D-mannose transport via PEP:Pyr PTS | D-Mannose [extracellular space] + Phosphoenolpyruvate [cytosol] <=> D-mannose-6-phosphate [cytosol] + Pyruvate [cytosol] | several | - | OLA79156.1 | -
D-glucose transport via PEP:Pyr PTS | D-Glucose [extracellular space] + Phosphoenolpyruvate [cytosol] <=> D-glucose-6-phosphate [cytosol] + Pyruvate [cytosol] | several | - | OLA81575.1 or OLA79156.1 | -
trehalose transport via PEP:Pyr PTS | TRHL [extracellular space] + Phosphoenolpyruvate [cytosol] <=> Trehalose 6-phosphate [cytosol] + Pyruvate [cytosol] | several | - | OLA79156.1 | -
NAD(P) transhydrogenase (periplasm) | NADP [cytosol] + NADH [cytosol] + 2 H+ [extracellular space] <=> NADPH [cytosol] + NAD [cytosol] + 2 H+ [cytosol] | several | 1.6.1.1 | OLA81183.1 or OLA81182.1 or OLA81181.1 | -
chromate transport out via proton antiport | chromate [cytosol] + H+ [extracellular space] <=> chromate [extracellular space] + H+ [cytosol] | several | 2.A.51.-.- | OLA81180.1 or OLA81179.1 | -
oligopeptide-transporting ATPase | Cys-Gly [extracellular space] + H2O [cytosol] + ATP [cytosol] => Cys-Gly [cytosol] + ADP [cytosol] + Phosphate [cytosol] + H+ [cytosol] | several | 3.6.3.23, 3.A.1.5.- | OLA81316.1 | -
nickel transport via ABC system | Ni2+ [extracellular space] + H2O [cytosol] + ATP [cytosol] => Ni2+ [cytosol] + ADP [cytosol] + Phosphate [cytosol] + H+ [cytosol] | several | 3.6.3.24, 7.2.2.i | OLA81317.1 | -
potassium irreversible transport via proton symporter | K+ [extracellular space] + H+ [extracellular space] <=> K+ [cytosol] + H+ [cytosol] | several | 2.A.37.-.- | OLA81375.1 or OLA81294.1 | -
oligopeptide-transporting ATPase | Gly-Met [extracellular space] + H2O [cytosol] + ATP [cytosol] => Gly-Met [cytosol] + ADP [cytosol] + Phosphate [cytosol] + H+ [cytosol] | several | 3.6.3.23, 3.A.1.5.- | OLA81316.1 | -
Hexadecanoate transport via proton symport | Palmitate [extracellular space] + H+ [extracellular space] <=> Palmitate [cytosol] + H+ [cytosol] | several | - | OLA81892.1 | -
oligopeptide-transporting ATPase | ala-L-asp-L [extracellular space] + H2O [cytosol] + ATP [cytosol] => ala-L-asp-L [cytosol] + ADP [cytosol] + Phosphate [cytosol] + H+ [cytosol] | several | 3.6.3.23, 3.A.1.5.- | OLA81316.1 | -
Gly-Phe ABC transporters | Gly-Phe [extracellular space] + H2O [cytosol] + ATP [cytosol] => ADP [cytosol] + Phosphate [cytosol] + H+ [cytosol] + Gly-Phe [cytosol] | several | 3.A.1.5.- | OLA81316.1 | -
D-xylose transport in via proton symport | Xylose [extracellular space] + H+ [extracellular space] <=> Xylose [cytosol] + H+ [cytosol] | several | - | OLA81282.1 | -
Gly-Cys ABC transporters | Gly-Cys [extracellular space] + H2O [cytosol] + ATP [cytosol] => ADP [cytosol] + Phosphate [cytosol] + H+ [cytosol] + Gly-Cys [cytosol] | several | 3.A.1.5.- | OLA81316.1 | -
oligopeptide-transporting ATPase | Gly-Gln [extracellular space] + H2O [cytosol] + ATP [cytosol] => ADP [cytosol] + Phosphate [cytosol] + H+ [cytosol] + Gly-Gln [cytosol] | several | 3.6.3.23, 3.A.1.5.- | OLA81316.1 | -
Inorganic phosphate transporter | Phosphate [cytosol] + H+ [cytosol] => Phosphate [extracellular space] + H+ [extracellular space] | several | 2.A.20.-.- | OLA78976.1 | -
Gly-Try ABC transporters | Gly-Tyr [extracellular space] + H2O [cytosol] + ATP [cytosol] => ADP [cytosol] + Phosphate [cytosol] + H+ [cytosol] + Gly-Tyr [cytosol] | several | 3.A.1.5.- | OLA81316.1 | -
Tetradecanoate transport via proton symport | Myristic acid [extracellular space] + H+ [extracellular space] <=> Myristic acid [cytosol] + H+ [cytosol] | several | - | OLA81892.1 | -
oligopeptide-transporting ATPase | Ala-Leu [extracellular space] + H2O [cytosol] + ATP [cytosol] => ADP [cytosol] + Phosphate [cytosol] + H+ [cytosol] + Ala-Leu [cytosol] | several | 3.6.3.23, 3.A.1.5.- | OLA81316.1 | -
oligopeptide-transporting ATPase | gly-asp-L [extracellular space] + H2O [cytosol] + ATP [cytosol] => ADP [cytosol] + Phosphate [cytosol] + H+ [cytosol] + gly-asp-L [cytosol] | several | 3.6.3.23 | OLA81316.1 | -
Dipeptide transport via ABC system (gly-pro-L) | gly-pro-L [extracellular space] + H2O [cytosol] + ATP [cytosol] => ADP [cytosol] + Phosphate [cytosol] + H+ [cytosol] + gly-pro-L [cytosol] | several | 3.A.1.5.- | OLA81316.1 | -
sulfate transport in via proton symport | Sulfate [extracellular space] + H+ [extracellular space] <=> Sulfate [cytosol] + H+ [cytosol] | several | 2.A.53.-.- | OLA80090.1 | -
Gly-Leu ABC transporters | Gly-Leu [extracellular space] + H2O [cytosol] + ATP [cytosol] => ADP [cytosol] + Phosphate [cytosol] + H+ [cytosol] + Gly-Leu [cytosol] | several | 3.A.1.5.- | OLA81316.1 | -
Dipeptide transport via ABC system (gly-glu) | gly-glu-L [extracellular space] + H2O [cytosol] + ATP [cytosol] => ADP [cytosol] + Phosphate [cytosol] + H+ [cytosol] + gly-glu-L [cytosol] | several | - | OLA81316.1 | -
oligopeptide-transporting ATPase | Ala-Gln [extracellular space] + H2O [cytosol] + ATP [cytosol] => ADP [cytosol] + Phosphate [cytosol] + H+ [cytosol] + Ala-Gln [cytosol] | several | 3.6.3.23, 3.A.1.5.- | OLA81316.1 | -
Dipeptide transport via ABC system (met-ala) | met-L-ala-L [extracellular space] + H2O [cytosol] + ATP [cytosol] => ADP [cytosol] + Phosphate [cytosol] + H+ [cytosol] + met-L-ala-L [cytosol] | several | 3.A.1.5.- | OLA81316.1 | -
Dipeptide transport via ABC system (gly-asn) | gly-asn-L [extracellular space] + H2O [cytosol] + ATP [cytosol] => gly-asn-L [cytosol] + ADP [cytosol] + Phosphate [cytosol] + H+ [cytosol] | several | 3.A.1.5.- | OLA81316.1 | -
Octadecanoate transport via proton symport | ocdca [extracellular space] + H+ [extracellular space] <=> H+ [cytosol] + ocdca [cytosol] | several | - | OLA81892.1 | -
Potassium uptake | K+ [extracellular space] <=> K+ [cytosol] | several | 1.A.1.-.- | OLA79522.1 or OLA82527.1 | -
oligopeptide-transporting ATPase | Ala-His [extracellular space] + H2O [cytosol] + ATP [cytosol] => ADP [cytosol] + Phosphate [cytosol] + H+ [cytosol] + Ala-His [cytosol] | several | 3.6.3.23, 3.A.1.5.- | OLA81316.1 | -
H2Ot5 | H2O [cytosol] => H2O [extracellular space] | several | - | - | -
Mg2+-importing ATPase | Mg [extracellular space] + H2O [cytosol] + ATP [cytosol] => Mg [cytosol] + ADP [cytosol] + Phosphate [cytosol] + H+ [cytosol] | several | 3.6.3.2, 7.2.2.m | - | -
ATP phosphohydrolase (ferric-ion-transporting) | fe3 [extracellular space] + H2O [cytosol] + ATP [cytosol] => fe3 [cytosol] + ADP [cytosol] + Phosphate [cytosol] + H+ [cytosol] | several | 3.6.3.30, 7.2.2.e | - | -
O2 transport via diffusion | O2 [extracellular space] <=> O2 [cytosol] | several | - | - | -
CO2 transporter via diffusion | CO2 [extracellular space] <=> CO2 [cytosol] | several | - | - | -
4-Hydroxybenzoate transport via proton symport | H+ [extracellular space] + 4-Hydroxybenzoate [extracellular space] => 4-Hydroxybenzoate [cytosol] + H+ [cytosol] | several | - | - | -
AMP transport in/out via proton symport | AMP [extracellular space] + H+ [extracellular space] => AMP [cytosol] + H+ [cytosol] | several | - | - | -
CoA transporter | CoA [extracellular space] => CoA [cytosol] | several | - | - | -
calcium transport in/out via proton antiporter | Ca2+ [extracellular space] + H+ [cytosol] => Ca2+ [cytosol] + H+ [extracellular space] | several | 2.A.19.-.- | - | -
Copper transport via ABC system | H2O [cytosol] + ATP [cytosol] + Cu2+ [extracellular space] => ADP [cytosol] + Phosphate [cytosol] + Cu2+ [cytosol] + H+ [cytosol] | several | - | - | -
GTP transport via diffusion (extracellular to periplasm) | GTP [extracellular space] => GTP [cytosol] | several | - | - | -
Transport of 7,8-diaminononanoate, extracellular | 7-8-Diaminononanoate [cytosol] + H+ [cytosol] => H+ [extracellular space] + 7-8-Diaminononanoate [extracellular space] | several | - | - | -
S-adenosylmethionine permease SAM3 | S-Adenosyl-L-methionine [extracellular space] + H+ [extracellular space] => S-Adenosyl-L-methionine [cytosol] + H+ [cytosol] | several | - | - | -
UMP transport in via proton symport | H+ [extracellular space] + UMP [extracellular space] => H+ [cytosol] + UMP [cytosol] | several | - | - | -
zinc transport via ABC system | H2O [cytosol] + ATP [cytosol] + Zn2+ [extracellular space] => ADP [cytosol] + Phosphate [cytosol] + Zn2+ [cytosol] + H+ [cytosol] | several | 3.A.1.15.-, 7.2.2.s | - | -
Branched chain amino acid:H+ symporter (Isoleucine) | H+ [extracellular space] + L-Isoleucine [extracellular space] => H+ [cytosol] + L-Isoleucine [cytosol] | several | - | - | -
NADH dehydrogenase (demethylmenaquinone-8 & 2.8 protons) | NAD [cytosol] + 2.8 H+ [extracellular space] + 2-Demethylmenaquinol 8 [cytosol] => NADH [cytosol] + 3.8 H+ [cytosol] + 2-Demethylmenaquinone 8 [cytosol] | several | 1.6.5.3 | - | -
dTMP transport in/out via proton symport | H+ [extracellular space] + dTMP [extracellular space] => H+ [cytosol] + dTMP [cytosol] | several | - | - | -
ATP phosphohydrolase (polar-amino-acid-importing) | H2O [cytosol] + ATP [cytosol] + L-Lysine [extracellular space] => ADP [cytosol] + Phosphate [cytosol] + L-Lysine [cytosol] + H+ [cytosol] | several | 3.6.3.21 | - | -
Xanthine ion-coupled transport | H+ [extracellular space] + XAN [extracellular space] => XAN [cytosol] + H+ [cytosol] | several | 2.A.40.-.- | - | -
riboflavin transport in via proton symport | H+ [extracellular space] + Riboflavin [extracellular space] => H+ [cytosol] + Riboflavin [cytosol] | several | - | - | -
Heme transport via ABC system | H2O [cytosol] + ATP [cytosol] + Heme [extracellular space] => ADP [cytosol] + Phosphate [cytosol] + Heme [cytosol] + H+ [cytosol] | several | - | - | -
Thiamine transporter | H+ [extracellular space] + Thiamin [extracellular space] => Thiamin [cytosol] + H+ [cytosol] | several | - | - | -
chorismate transport in/out via proton symport | H+ [extracellular space] + Chorismate [extracellular space] => H+ [cytosol] + Chorismate [cytosol] | several | - | - | -
L-tryptophan transport in via proton symport | L-Tryptophan [extracellular space] + H+ [extracellular space] => L-Tryptophan [cytosol] + H+ [cytosol] | several | 2.A.3.1.- | - | -
NADP transporter | NADP [extracellular space] => NADP [cytosol] | several | - | - | -
manganese transport in via proton symport | Mn2+ [extracellular space] + H+ [extracellular space] => Mn2+ [cytosol] + H+ [cytosol] | several | 2.A.55.-.- | - | -
cobalt (Co+2) transport via diffusion (extracellular to periplasm) | Co2+ [extracellular space] => Co2+ [cytosol] | several | - | - | -
Transport of 8-amino-7-oxononanoate, extracellular | H+ [extracellular space] + 8-Amino-7-oxononanoate [extracellular space] => H+ [cytosol] + 8-Amino-7-oxononanoate [cytosol] | several | - | - | -
M-diaminopimelic acid ABC transport (periplasm) | H2O [cytosol] + ATP [cytosol] + meso-2,6-Diaminopimelate [extracellular space] => ADP [cytosol] + Phosphate [cytosol] + H+ [cytosol] + meso-2,6-Diaminopimelate [cytosol] | several | 7.4.2.- | - | -
L-valine transport in via proton symport | H+ [extracellular space] + L-Valine [extracellular space] => H+ [cytosol] + L-Valine [cytosol] | several | - | - | -
folate transport via proton simport | H+ [extracellular space] + Folate [extracellular space] => H+ [cytosol] + Folate [cytosol] | several | - | - | -
2obut transporter (mitochondrial) | 2-Oxobutyrate [cytosol] => 2-Oxobutyrate [extracellular space] | several | - | - | -
1,2 diacylglycerol transport via flipping (periplasm to cytoplasm, n-C18:0) | 1,2-Diacyl-sn-glycerol dioctadecanoyl [extracellular space] => 1,2-Diacyl-sn-glycerol dioctadecanoyl [cytosol] | several | - | - | -
Reduced glutathione via ABC system (periplasm) | H2O [cytosol] + ATP [cytosol] + GSH [extracellular space] => ADP [cytosol] + Phosphate [cytosol] + GSH [cytosol] + H+ [cytosol] | several | 7.4.2.i | - | -
Chloride/proton antiport | H+ [cytosol] + 2 Cl- [extracellular space] => H+ [extracellular space] + 2 Cl- [cytosol] | several | - | - | -
magnesium (Mg+2) transport in/out via proton antiport (periplasm) | 2 H+ [cytosol] + Mg [extracellular space] => 2 H+ [extracellular space] + Mg [cytosol] | several | - | - | -
TRANS-RXNBWI-115525 | H+ [cytosol] + fe3 [extracellular space] => H+ [extracellular space] + fe3 [cytosol] | several | - | - | -
Transport of Fe2+ | H+ [extracellular space] + Fe2+ [extracellular space] => H+ [cytosol] + Fe2+ [cytosol] | several | - | - | -
succinate transport via proton symport (2 H) | Succinate [extracellular space] + 2 H+ [extracellular space] => Succinate [cytosol] + 2 H+ [cytosol] | several | - | - | -
arginine/ornithine antiporter (periplasm) | L-Arginine [extracellular space] + Ornithine [cytosol] <=> L-Arginine [cytosol] + Ornithine [extracellular space] | several | - | OLA80294.1 | -
ornithine transport via diffusion (extracellular to periplasm) | Ornithine [extracellular space] => Ornithine [cytosol] | several | - | - | -
cytochrome-aa oxidase (2 protons translocated) | cytochrome-aa-red [cytosol] + 0.5 O2 [cytosol] + 4 H+ [cytosol] => cytochrome-aa-ox [cytosol] + H2O [cytosol] + 2 H+ [extracellular space] | several | - | - | -
cytochrome-aa reductase (menaquinol: 2 protons) | Menaquinol 8 [cytosol] + cytochrome-aa-ox [cytosol] => 2 H+ [extracellular space] + Menaquinone 8 [cytosol] + cytochrome-aa-red [cytosol] | several | - | - | -